One subsystem of AGORA2 Lachnospiraceae bacterium sp 5 1 63FAA, a genome-scale metabolic model of Lachnospiraceae bacterium sp 5 1 63FAA, version 2.01: 4 reactions and 10 genes.
Reactions are grouped by the subsystem they have in other AGORA2 strains.

reaction | equation | compartment | EC | gene rule | PMID
L-arabinitol:NADP oxidoreductase | L-arabinitol + NADP+ ⇌ L-arabinose + H+ + NADPH | cytoplasm | 1.1.1.21 | 658089.3.peg.1621 or 658089.3.peg.220 | -
L-arabinose isomerase | L-arabinose ⇌ L-Ribulose | cytoplasm | 5.3.1.4 | 658089.3.peg.206 | -
L-ribulose-5-phosphate 3-epimerase | L-Ribulose 5-phosphate ⇌ L-Xylulose 5-phosphate | cytoplasm | - | 658089.3.2179_38.peg or 658089.3.474_38.peg | -
L-ribulose-phosphate 4-epimerase | L-Ribulose 5-phosphate ⇌ D-xylulose 5-phosphate(2-) | cytoplasm | 5.1.3.4 | 658089.3.peg.1110 or (658089.3.peg.1375 and 658089.3.peg.1656) or 658089.3.peg.204 or 658089.3.peg.253 | -

Genes: 658089.3.peg.1621, 658089.3.peg.220, 658089.3.peg.206, 658089.3.2179_38.peg, 658089.3.474_38.peg, 658089.3.peg.1110, 658089.3.peg.1375, 658089.3.peg.1656, 658089.3.peg.204, 658089.3.peg.253

Subsystem: Pentose and glucuronate interconversions